Valine, leucine, and isoleucine metabolism in Acinetobacter baumannii ABNIH22
Subsystem of AGORA2 Acinetobacter baumannii ABNIH22, a genome-scale metabolic model of Acinetobacter baumannii ABNIH22, version 2.01. It holds 36 reactions and 45 genes.

1. 3-hydroxyisobutyryl-CoA hydrolase, EC 3.1.2.4
   (S)-3-Hydroxyisobutyryl-CoA + H2O -> 3-hydroxy-2-methylpropanoate + CoA + H+  (cytosol)
   Genes: ABNIH22_RS28395 or ABNIH22_RS32110
   MetaNetX MNXR32754

2. 3 hydroxyisobutyrate dehydrogenase, EC 1.1.1.31
   3-hydroxy-2-methylpropanoate + NAD+ -> 2-methyl-3-oxopropanoate + H+ + NADH  (cytosol)
   Genes: ABNIH22_RS32130 or (ABNIH22_RS27850 or ABNIH22_RS31185 or ABNIH22_RS38705 or ABNIH22_RS23835 or ABNIH22_RS24130)
   MetaNetX MNXR2960

3. methylmalonate-semialdehyde dehydrogenase, EC 1.2.1.27
   2-methyl-3-oxopropanoate + CoA + NAD+ -> CO2 + NADH + Propanoyl-CoA  (cytosol)
   Genes: ABNIH22_RS36855 or ABNIH22_RS29670 or ABNIH22_RS32135
   MetaNetX MNXR3609

4. acyl-CoA dehydrogenase (Isobutiryl-CoA), EC 1.3.8.1
   2 isobutyryl-CoA(4-) + O2 -> 2 2-Methylprop-2-enoyl-CoA + 2 H2O  (cytosol)
   Genes: ABNIH22_RS24145 or ABNIH22_RS32120 or ABNIH22_RS23840 or ABNIH22_RS24090
   MetaNetX MNXR428

5. 2-Methylpropanoyl-coa[c]:(acceptor) 2,3-oxidoreductase, EC 1.3.8.1, 1.3.8.7, 1.3.99.12
   FAD + isobutyryl-CoA(4-) <-> 2-Methylprop-2-enoyl-CoA + FADH2  (cytosol)
   Genes: ABNIH22_RS30210
   MetaNetX MNXR81485

6. dihydroxy-acid dehydratase (2,3-dihydroxy-3-methylbutanoate), EC 4.2.1.9
   (R)-2,3-Dihydroxy-3-methylbutanoate -> 3-methyl-2-oxobutanoate + H2O  (cytosol)
   Genes: 1094486.3.471.peg
   MetaNetX MNXR68691

7. 3-methyl-2-oxobutanoate synthase, EC 2.3.3.13, 4.1.3.12
   3-Carboxy-3-hydroxy-4-methylpentanoate + CoA + H+ <-> 3-methyl-2-oxobutanoate + Acetyl-CoA + H2O  (cytosol)
   Genes: 1094486.3.3332.peg
   MetaNetX MNXR3135

8. Valine Transaminase, EC 2.6.1.42, 2.6.1.6
   2-Oxoglutarate + L-valine <-> 3-methyl-2-oxobutanoate + L-glutamate  (cytosol)
   Genes: 1094486.3.3304_18.peg
   KEGG R01214; MetaNetX MNXR96230

9. Isoleucine Transaminase, EC 2.6.1.42
   2-Oxoglutarate + L-isoleucine <-> 3-methyl-2-oxopentanoate + L-glutamate  (cytosol)
   Genes: 1094486.3.3304_18.peg
   Rhea 24804; KEGG R02199; MetaNetX MNXR96228

10. 2-oxoisovalerate dehydrogenase (acylating; 3-methyl-2-oxopentanoate), EC 1.2.1.25
   3-methyl-2-oxopentanoate + CoA + NAD+ -> 2-methylbutanoyl-CoA(4-) + CO2 + NADH  (cytosol)
   MetaNetX MNXR79602

11. (S)-2-methylbutanoyl-coa[c]:acceptor 2,3-oxidoreductase, EC 1.3.8.1, 1.3.8.7, 1.3.99.12
   2-methylbutanoyl-CoA(4-) + FAD <-> 2-methylcrotonoyl-CoA(4-) + FADH2  (cytosol)
   Genes: ABNIH22_RS30210
   MetaNetX MNXR81481

12. (S)-2-methylbutanoyl-CoA:oxygen 2,3-oxidoreductase, EC 1.3.8.1
   2 2-methylbutanoyl-CoA(4-) + O2 -> 2 2-methylcrotonoyl-CoA(4-) + 2 H2O  (cytosol)
   Genes: (ABNIH22_RS37685 or ABNIH22_RS25250 or ABNIH22_RS21925 or ABNIH22_RS26295 or ABNIH22_RS26665 or ABNIH22_RS34805) or (ABNIH22_RS24090 or ABNIH22_RS24145 or ABNIH22_RS32120 or ABNIH22_RS23840)
   MetaNetX MNXR79601

13. Leucine Transaminase, EC 2.6.1.42, 2.6.1.6, 2.6.1.67
   2-Oxoglutarate + L-leucine <-> 4-methyl-2-oxopentanoate + L-glutamate  (cytosol)
   Genes: 1094486.3.3304_18.peg
   Rhea 18324; KEGG R01090; MetaNetX MNXR96229

14. 2-oxoisovalerate dehydrogenase (acylating; 4-methyl-2-oxopentaoate), EC 1.2.1.25
   4-methyl-2-oxopentanoate + CoA + NAD+ <-> CO2 + Isovaleryl-CoA + NADH  (cytosol)
   MetaNetX MNXR3955

15. 3-Methylbutanoyl-CoA:(acceptor) 2,3-oxidoreductase, EC 1.3.8.4
   FAD + Isovaleryl-CoA <-> 3-methylbut-2-enoyl-CoA(4-) + FADH2  (cytosol)
   Genes: ABNIH22_RS24220
   MetaNetX MNXR81484

16. Methylcrotonyl-CoA carboxylase, EC 6.4.1.4
   3-methylbut-2-enoyl-CoA(4-) + ATP + Bicarbonate <-> trans-3-methylglutaconyl-CoA(5-) + ADP + H+ + phosphate  (cytosol)
   Genes: ABNIH22_RS24205 or (ABNIH22_RS24215 and unknown gene)
   MetaNetX MNXR3438

17. (S)-3-Hydroxy-3-methylglutaryl-CoA hydro-lyase, EC 4.2.1.18
   Hydroxymethylglutaryl-CoA <-> trans-3-methylglutaconyl-CoA(5-) + H2O  (cytosol)
   Genes: ABNIH22_RS24210
   MetaNetX MNXR3519

18. (2R,3S)-3-methylmalate:NAD+ oxidoreductase
   D-erythro-3-Methylmalate + NAD+ -> 2-Oxobutanoate + CO2 + NADH  (cytosol)
   Genes: 1094486.3.1356.peg

19. (S)-2-Aceto-2-hydroxybutanoate pyruvate-lyase (carboxylating), EC 2.2.1.6
   2-Oxobutanoate + Hydroxy ethyl Thiamin diphosphate <-> (S)-2-Aceto-2-hydroxybutanoate + Thiamine diphosphate  (cytosol)
   Genes: 1094486.3.3520_6.peg or 1094486.3.3521_7.peg
   MetaNetX MNXR79679

20. (S)-2-Aceto-2-hydroxybutanoate isomerase, EC 1.1.1.86, 5.4.99.3
   (S)-2-Aceto-2-hydroxybutanoate <-> (R)-3-Hydroxy-3-methyl-2-oxopentanoate  (cytosol)
   Genes: ABNIH22_RS38140
   MetaNetX MNXR76597

21. (R)-2,3-Dihydroxy-3-methylpentanoate:NADP+ oxidoreductase, EC 1.1.1.86
   (R)-2,3-Dihydroxy-3-methylpentanoate + NADP+ <-> (R)-3-Hydroxy-3-methyl-2-oxopentanoate + H+ + NADPH  (cytosol)
   Genes: ABNIH22_RS38140
   MetaNetX MNXR83171

22. ketol-acid reductoisomerase (2-Acetolactate), EC 1.1.1.86
   (S)-2-Aceto-2-hydroxybutanoate + H+ + NADPH <-> (R)-2,3-Dihydroxy-3-methylpentanoate + NADP+  (cytosol)
   Genes: 1094486.3.3522.peg

23. Dihydroxy-acid dehydratase (2,3-dihydroxy-3-methylpentanoate), EC 4.2.1.9
   (R)-2,3-Dihydroxy-3-methylpentanoate -> 3-methyl-2-oxopentanoate + H2O  (cytosol)
   Genes: 1094486.3.471.peg
   MetaNetX MNXR79704

24. pyruvatethiamin diphosphate acetaldehydetransferase, EC 2.2.1.6
   H+ + Pyruvate + Thiamine diphosphate -> CO2 + Hydroxy ethyl Thiamin diphosphate  (cytosol)
   Genes: ABNIH22_RS20965 or (ABNIH22_RS38135 and ABNIH22_RS38130) or ABNIH22_RS24465
   MetaNetX MNXR73600

25. 2-Acetolactate pyruvate-lyase (carboxylating), EC 2.2.1.6
   (S)-2-Acetolactate + Thiamine diphosphate <-> Hydroxy ethyl Thiamin diphosphate + Pyruvate  (cytosol)
   Genes: 1094486.3.3520_6.peg or 1094486.3.3521_7.peg
   MetaNetX MNXR70454

26. Lipoamide synthase, EC 1.2.4.1
   S-Acetyldihydrolipoamide + Thiamine diphosphate -> Hydroxy ethyl Thiamin diphosphate + lipoamide  (cytosol)
   Genes: ABNIH22_RS24465
   MetaNetX MNXR79609

27. 3-isopropylmalate dehydrogenase (EC 1.1.1.85)
   3-Carboxy-2-hydroxy-4-methylpentanoate + NAD+ <-> 3-Carboxy-4-methyl-2-oxopentanoate + H+ + NADH  (cytosol)
   Genes: 1094486.3.1356.peg
   MetaNetX MNXR3132

28. 2-Oxo-4-methyl-3-carboxypentanoate decarboxylation, EC 1.1.1.85
   3-Carboxy-4-methyl-2-oxopentanoate + H+ -> 4-methyl-2-oxopentanoate + CO2  (cytosol)
   MetaNetX MNXR3962

29. 3-isopropylmalate dehydratase, EC 4.2.1.33
   3-Carboxy-2-hydroxy-4-methylpentanoate <-> 2-Isopropylmaleate + H2O  (cytosol)
   Genes: 1094486.3.1358_16.peg or 1094486.3.1359_15.peg
   MetaNetX MNXR3134

30. 2-isopropylmalate hydratase, EC 4.2.1.33
   2-Isopropylmaleate + H2O <-> 3-Carboxy-3-hydroxy-4-methylpentanoate  (cytosol)
   Genes: 1094486.3.1358_16.peg or 1094486.3.1359_15.peg
   MetaNetX MNXR3133

31. ketol-acid reductoisomerase (2,3-dihydroxy-3-methylbutanoate), EC 1.1.1.86
   (R)-2,3-Dihydroxy-3-methylbutanoate + NADP+ <-> (S)-2-Acetolactate + H+ + NADPH  (cytosol)
   Genes: 1094486.3.3522.peg
   MetaNetX MNXR69294

32. (S)-2-Acetolactate isomerase, EC 5.4.99.3, 1.1.1.86
   (S)-2-Acetolactate <-> 2-Oxo-3-hydroxyisovalerate  (cytosol)
   Genes: 1094486.3.3522.peg
   MetaNetX MNXR74397

33. ketol-acid reductoisomerase (2,3-dihydroxy-3-methylbutanoate), EC 1.1.1.86
   (R)-2,3-Dihydroxy-3-methylbutanoate + NADP+ <-> 2-Oxo-3-hydroxyisovalerate + H+ + NADPH  (cytosol)
   Genes: 1094486.3.3522.peg
   MetaNetX MNXR74267

34. 2-Methylacetyl-CoA thiolase, EC 2.3.1.16
   2-methylacetoacetyl-CoA(4-) + CoA -> Acetyl-CoA + Propanoyl-CoA  (cytosol)
   Genes: ABNIH22_RS38025 or ABNIH22_RS27855 or ABNIH22_RS31120 or ABNIH22_RS38700 or ABNIH22_RS27900
   MetaNetX MNXR342

35. methylmalonate-semialdehyde dehydrogenase (malonic semialdehyde), EC 1.2.1.27
   CoA + 3-oxopropanoate + NAD+ -> Acetyl-CoA + CO2 + NADH  (cytosol)
   Genes: ABNIH22_RS32135 or ABNIH22_RS36855 or ABNIH22_RS29670
   MetaNetX MNXR3607

36. 3-oxoacid CoA-transferase (Succinyl-CoA: acetoacetate), EC 2.8.3.5
   Acetoacetate + Succinyl-CoA -> Acetoacetyl-CoA + Succinate  (cytosol)